The Consensus Genome-Scale Metabolic Model of Yeast (hongzhonglu/digital_cell_course): Glycosylphosphatidylinositol (gpi)-anchor biosynthesis
Organism: Saccharomyces cerevisiae S288C
4 reactions and 5 genes.

1. GPI-anchor assembly, step 6, EC 2.-.-.-
   6-O-[alpha-D-mannosyl-(1->4)-alpha-D-glucosaminyl]-O-acyl-1-phosphatidyl-1D-myo-inositol + phosphatidylethanolamine backbone <-> 6-O-{2-O-[(2-aminoethyl)phosphoryl]-alpha-D-mannosyl-(1->4)-alpha-D-glucosaminyl}-O-acyl-1-phosphatidyl-1D-myo-inositol  (endoplasmic reticulum)
   Genes: MCD4
   Evidence: PMID 11102867

2. GPI-anchor assembly, step 7, EC 2.4.1.-
   6-O-{2-O-[(2-aminoethyl)phosphoryl]-alpha-D-mannosyl-(1->4)-alpha-D-glucosaminyl}-O-acyl-1-phosphatidyl-1D-myo-inositol + dolichyl D-mannosyl phosphate <-> 6-O-{alpha-D-mannosyl-(1->6)-2-O-[(2-aminoethyl)phosphoryl]-alpha-D-mannosyl-(1->4)-alpha-D-glucosaminyl}-O-acyl-1-phosphatidyl-1D-myo-inositol + dolichyl phosphate  (endoplasmic reticulum)
   Genes: GPI18
   Evidence: PMID 15623507

3. GPI-anchor assembly, step 8, EC 2.4.1.-
   6-O-{alpha-D-mannosyl-(1->6)-2-O-[(2-aminoethyl)phosphoryl]-alpha-D-mannosyl-(1->4)-alpha-D-glucosaminyl}-O-acyl-1-phosphatidyl-1D-myo-inositol + dolichyl D-mannosyl phosphate <-> 6-O-{alpha-D-mannosyl-(1->2)-alpha-D-mannosyl-(1->6)-2-O-[(2-aminoethyl)phosphoryl]-alpha-D-mannosyl-(1->4)-alpha-D-glucosaminyl}-O-acyl-1-phosphatidyl-1D-myo-inositol  (endoplasmic reticulum)
   Genes: GPI10
   Evidence: PMID 11102867

4. GPI-anchor assembly, step 9, EC 2.-.-.-
   6-O-{alpha-D-mannosyl-(1->2)-alpha-D-mannosyl-(1->6)-2-O-[(2-aminoethyl)phosphoryl]-alpha-D-mannosyl-(1->4)-alpha-D-glucosaminyl}-O-acyl-1-phosphatidyl-1D-myo-inositol + phosphatidylethanolamine backbone <-> 6-[6-(2-aminoethylphosphoryl)-alpha-mannosyl-(1->6)-2-(2-aminoethylphosphoryl)-alpha-mannosyl-(1->6)-alpha-2-(2-aminoethylphosphoryl)mannosyl-(1->4)-alpha-glucosaminyl]-O-acyl-1-phosphatidyl-1D-myo-inositol + diglyceride backbone  (endoplasmic reticulum)
   Genes: GPI11 or GPI13
   Evidence: PMID 10793139

Genes: MCD4, GPI18, GPI10, GPI11, GPI13